Glyoxylate and dicarboxylate metabolism in an organism or community that the file does not name
Subsystem of GCF_001718695.1 (allons42/eBiota), a genome-scale metabolic model of an organism or community that the file does not name. It holds 4 reactions and 9 genes.
The model file names no subsystems; reactions are grouped by the subsystem or pathway that their identifiers have in BiGG, VMH, KEGG or MetaCyc, so a group may be only a fragment of its pathway.

- Glycolate + O2 → Glyoxylate + Hydrogen peroxide in the cytosol. Glycolate oxidase (EC 1.1.3.15), encoded by WP_069239305.1 or WP_069239695.1 or (WP_010091426.1 and WP_010091427.1 and WP_060236190.1).
- Glyoxylate + H2O + NAD+ → 2 H+ + NADH + Oxalate in the cytosol. Glyoxylate oxidase, encoded by WP_060234705.1 or WP_069239638.1.
- Glyoxylate + L-Serine ⇌ Glycine + Hydroxypyruvate in the cytosol. Serine-glyoxilate aminotransferase (EC 2.6.1.45), encoded by WP_060236070.1.
- Glycine + H2O + O2 → Glyoxylate + Hydrogen peroxide + Ammonium in the cytosol. Glycine oxidase (EC 1.4.3.19, 1.4.3.3), encoded by WP_059896129.1.

Genes: WP_060234705.1, WP_069239638.1, WP_069239305.1, WP_069239695.1, WP_010091426.1, WP_010091427.1, WP_060236190.1, WP_059896129.1, WP_060236070.1